Microbial metabolism in diverse environments - Geobacter sp. 60473
KEGG pathway gec01120
Organism: Geobacter sp. 60473 (Prokaryotes > Bacteria > Thermodesulfobacteriota > Geobacter)
Derived from the reference map by orthology, which does not show that the pathway is active here.
Only part of this genome's gene assignments is listed here.
Class: Pathway map

Pentose phosphate pathway, non-oxidative phase, fructose-6P => ribose-5P (module M00007, complete in this genome)
Step 1: D-Fructose 6-phosphate + D-Glyceraldehyde 3-phosphate <=> D-Erythrose 4-phosphate + D-Xylulose 5-phosphate. Reaction R01067.
Step 2: D-Erythrose 4-phosphate + D-Fructose 6-phosphate <=> Sedoheptulose 7-phosphate + D-Glyceraldehyde 3-phosphate. Sedoheptulose 7-phosphate + D-Glyceraldehyde 3-phosphate <=> D-Erythrose 4-phosphate + D-Fructose 6-phosphate (R08575, EC 2.2.1.2). Catalysed by transaldolase: fsa (GEO60473_23990).
Step 3: Sedoheptulose 7-phosphate + D-Glyceraldehyde 3-phosphate <=> D-Ribose 5-phosphate + D-Xylulose 5-phosphate. Reaction R01641.
Step 4: D-Xylulose 5-phosphate <=> D-Ribulose 5-phosphate. D-Ribulose 5-phosphate <=> D-Xylulose 5-phosphate (R01529, EC 5.1.3.1). Catalysed by ribulose-phosphate 3-epimerase: rpe (GEO60473_28110).
Step 5: D-Ribulose 5-phosphate <=> D-Ribose 5-phosphate. D-Ribose 5-phosphate <=> D-Ribulose 5-phosphate (R01056, EC 5.3.1.6). Catalysed by ribose 5-phosphate isomerase B: rpiB (GEO60473_10400).

Reductive citrate cycle (Arnon-Buchanan cycle) (module M00173, partly present)
Step 1: Acetyl-CoA <=> Pyruvate. 2 Reduced ferredoxin + Acetyl-CoA + CO2 + 2 H+ <=> 2 Oxidized ferredoxin + Pyruvate + CoA (R01196, EC 1.2.7.1, 1.2.7.11). Catalysed by 2-oxoglutarate/2-oxoacid ferredoxin oxidoreductase subunit beta: GEO60473_08850; pyruvate-ferredoxin/flavodoxin oxidoreductase: nifJ (GEO60473_29790). Alternatively: Pyruvate + CoA + Oxidized flavodoxin <=> Acetyl-CoA + CO2 + Reduced flavodoxin (R10866, EC 1.2.8.1). Catalysed by pyruvate-ferredoxin/flavodoxin oxidoreductase: nifJ.
Step 2: Pyruvate <=> Phosphoenolpyruvate. ATP + Pyruvate + H2O <=> AMP + Phosphoenolpyruvate + Orthophosphate (R00199, EC 2.7.9.2). Catalysed by pyruvate, water dikinase: ppsA (GEO60473_20840). Alternatively: ATP + Pyruvate + Orthophosphate <=> AMP + Phosphoenolpyruvate + Diphosphate (R00206, EC 2.7.9.1). Catalysed by pyruvate, orthophosphate dikinase: ppdK (GEO60473_00370).
Step 3: Phosphoenolpyruvate <=> Oxaloacetate. Reaction R00345.
- Alternative to steps 2-3: Pyruvate <=> Oxaloacetate. ATP + Pyruvate + HCO3- <=> ADP + Orthophosphate + Oxaloacetate (R00344, EC 6.4.1.1). Catalysed by pyruvate carboxylase: GEO60473_05430.
Step 4: Oxaloacetate <=> (S)-Malate. (S)-Malate + NAD+ <=> Oxaloacetate + NADH + H+ (R00342, EC 1.1.1.37). Catalysed by malate dehydrogenase: mdh (GEO60473_08820).
Step 5: (S)-Malate <=> Fumarate. Reaction R01082.
Step 6: Fumarate <=> Succinate. Reaction R02164 or R00402.
Step 7: Succinate <=> Succinyl-CoA. ATP + Succinate + CoA <=> ADP + Orthophosphate + Succinyl-CoA (R00405, EC 6.2.1.5). Catalysed by succinyl-CoA synthetase alpha subunit: sucD (GEO60473_18290); succinyl-CoA synthetase beta subunit: sucC (GEO60473_18300).
Step 8: Succinyl-CoA <=> 2-Oxoglutarate. 2 Reduced ferredoxin + Succinyl-CoA + CO2 + 2 H+ <=> 2 Oxidized ferredoxin + 2-Oxoglutarate + CoA (R01197, EC 1.2.7.11, 1.2.7.3). Catalysed by 2-oxoglutarate/2-oxoacid ferredoxin oxidoreductase subunit beta: GEO60473_08850.
Step 9: 2-Oxoglutarate <=> Isocitrate. Isocitrate + NADP+ <=> 2-Oxoglutarate + CO2 + NADPH + H+ (R00267, EC 1.1.1.42). Catalysed by isocitrate dehydrogenase: GEO60473_08810.
Step 10: Isocitrate <=> cis-Aconitate. Isocitrate <=> cis-Aconitate + H2O (R01900, EC 4.2.1.3). Catalysed by aconitate hydratase 2 / 2-methylisocitrate dehydratase: acnB (GEO60473_10930); aconitate hydratase A / 2-methylisocitrate dehydratase: acnA (GEO60473_20430).
Step 11: cis-Aconitate <=> Citrate. Citrate <=> cis-Aconitate + H2O (R01325, EC 4.2.1.3). Catalysed by aconitate hydratase 2 / 2-methylisocitrate dehydratase: acnB; aconitate hydratase A / 2-methylisocitrate dehydratase: acnA.
Step 12: Citrate <=> (3S)-Citryl-CoA. Reaction R01322.
Step 13: (3S)-Citryl-CoA <=> Oxaloacetate + Acetyl-CoA. Reaction R00354.

Reductive pentose phosphate cycle (Calvin cycle) (module M00165, partly present)
Step 1: CO2 + D-Ribulose 1,5-bisphosphate <=> 3-Phospho-D-glycerate. Reaction R00024.
Step 2: 3-Phospho-D-glycerate <=> 3-Phospho-D-glyceroyl phosphate. ATP + 3-Phospho-D-glycerate <=> ADP + 3-Phospho-D-glyceroyl phosphate (R01512, EC 2.7.2.3). Catalysed by phosphoglycerate kinase: pgk (GEO60473_10620).
Step 3: 3-Phospho-D-glyceroyl phosphate <=> D-Glyceraldehyde 3-phosphate. D-Glyceraldehyde 3-phosphate + Orthophosphate + NAD+ <=> 3-Phospho-D-glyceroyl phosphate + NADH + H+ (R01061, EC 1.2.1.12). Catalysed by glyceraldehyde 3-phosphate dehydrogenase (phosphorylating): gap (GEO60473_10630).
Step 4: D-Glyceraldehyde 3-phosphate <=> Glycerone phosphate (R01015, EC 5.3.1.1). Catalysed by triosephosphate isomerase (TIM): tpiA (GEO60473_10610).
Step 5: D-Glyceraldehyde 3-phosphate + Glycerone phosphate <=> D-Fructose 1,6-bisphosphate. D-Fructose 1,6-bisphosphate <=> Glycerone phosphate + D-Glyceraldehyde 3-phosphate (R01068, EC 4.1.2.13). Catalysed by fructose-bisphosphate aldolase, class II: GEO60473_17030.
Step 6: D-Fructose 1,6-bisphosphate <=> D-Fructose 6-phosphate. Reaction R00762.
Step 7: D-Fructose 6-phosphate + D-Glyceraldehyde 3-phosphate <=> D-Erythrose 4-phosphate + D-Xylulose 5-phosphate. Reaction R01067.
Step 8: D-Erythrose 4-phosphate + Glycerone phosphate <=> Sedoheptulose 1,7-bisphosphate. Sedoheptulose 1,7-bisphosphate <=> Glycerone phosphate + D-Erythrose 4-phosphate (R01829, EC 4.1.2.13). Catalysed by fructose-bisphosphate aldolase, class II: GEO60473_17030.
Step 9: From the product of step 7: D-Erythrose 4-phosphate + D-Fructose 6-phosphate <=> Sedoheptulose 7-phosphate + D-Glyceraldehyde 3-phosphate. Reaction R08575 (fsa), as in step 2 of module M00007.
Step 10: From the product of step 8: Sedoheptulose 1,7-bisphosphate <=> Sedoheptulose 7-phosphate. Reaction R01845.
Step 11: Sedoheptulose 7-phosphate + D-Glyceraldehyde 3-phosphate <=> D-Ribose 5-phosphate + D-Xylulose 5-phosphate. Reaction R01641.
Step 12: D-Ribose 5-phosphate <=> D-Ribulose 5-phosphate. Reaction R01056 (rpiB), as in step 5 of module M00007.
Step 13: From the product of step 11: D-Xylulose 5-phosphate <=> D-Ribulose 5-phosphate. Reaction R01529 (rpe), as in step 4 of module M00007.
Step 14: D-Ribulose 5-phosphate <=> D-Ribulose 1,5-bisphosphate. Reaction R01523.

Pentose phosphate pathway (Pentose phosphate cycle) (module M00004, partly present)
Step 1: beta-D-Glucose 6-phosphate <=> D-Glucono-1,5-lactone 6-phosphate. Reaction R02736 or R10907.
Step 2: D-Glucono-1,5-lactone 6-phosphate <=> 6-Phospho-D-gluconate. Reaction R02035.
Step 3: 6-Phospho-D-gluconate <=> D-Ribulose 5-phosphate. Reaction R01528 or R10221.
Step 4: D-Ribulose 5-phosphate <=> D-Xylulose 5-phosphate. Reaction R01529 (rpe), as in step 4 of module M00007.
Step 5: From the product of step 3: D-Ribulose 5-phosphate <=> D-Ribose 5-phosphate. Reaction R01056 (rpiB), as in step 5 of module M00007.
Step 6: D-Ribose 5-phosphate + D-Xylulose 5-phosphate <=> Sedoheptulose 7-phosphate + D-Glyceraldehyde 3-phosphate. Reaction R01641.
Step 7: Sedoheptulose 7-phosphate + D-Glyceraldehyde 3-phosphate <=> D-Erythrose 4-phosphate + D-Fructose 6-phosphate. Reaction R08575 (fsa), as in step 2 of module M00007.
Step 8: D-Erythrose 4-phosphate + D-Xylulose 5-phosphate <=> D-Fructose 6-phosphate + D-Glyceraldehyde 3-phosphate. Reaction R01067.
Step 9: D-Fructose 6-phosphate <=> alpha-D-Glucose 6-phosphate. alpha-D-Glucose 6-phosphate <=> D-Fructose 6-phosphate (R13199, EC 5.3.1.9). Catalysed by glucose-6-phosphate isomerase: GEO60473_15880.
Step 10: alpha-D-Glucose 6-phosphate <=> beta-D-Glucose 6-phosphate (R02739, EC 5.3.1.9). Catalysed by glucose-6-phosphate isomerase: GEO60473_15880.

Further reactions
- Acetyl-CoA <=> Malonyl-CoA. ATP + Acetyl-CoA + HCO3- <=> ADP + Orthophosphate + Malonyl-CoA (R00742, EC 6.4.1.2). Catalysed by acetyl-CoA carboxylase, biotin carboxylase subunit: accC (GEO60473_14650); acetyl-CoA carboxylase carboxyl transferase subunit beta: accD (GEO60473_05970); acetyl-CoA carboxylase biotin carboxyl carrier protein: accB (GEO60473_14660).
- (S)-Methylmalonyl-CoA <=> (R)-Methylmalonyl-CoA. (R)-Methylmalonyl-CoA <=> (S)-Methylmalonyl-CoA (R02765, EC 5.1.99.1). Catalysed by methylmalonyl-CoA/ethylmalonyl-CoA epimerase: mce (GEO60473_27280).
- (2S)-Ethylmalonyl-CoA <=> (2R)-Ethylmalonyl-CoA (R09979, EC 5.1.99.1). Catalysed by methylmalonyl-CoA/ethylmalonyl-CoA epimerase: mce.
- Isocitrate <=> Oxalosuccinate. Isocitrate + NADP+ <=> Oxalosuccinate + NADPH + H+ (R01899, EC 1.1.1.42). Catalysed by isocitrate dehydrogenase: GEO60473_08810.
- Oxalosuccinate <=> 2-Oxoglutarate. Oxalosuccinate <=> 2-Oxoglutarate + CO2 (R00268, EC 1.1.1.42). Catalysed by isocitrate dehydrogenase: GEO60473_08810.
- 2-Oxoglutarate <=> L-Glutamate. L-Glutamate + NADP+ + H2O <=> 2-Oxoglutarate + Ammonia + NADPH + H+ (R00248, EC 1.4.1.13, 1.4.1.4). Catalysed by glutamate dehydrogenase (NADP+): gdhA (GEO60473_15940); glutamate synthase (NADPH) small chain: gltA (GEO60473_02350).
- Hydroxypyruvate <=> D-Glycerate. D-Glycerate + NAD+ <=> Hydroxypyruvate + NADH + H+ (R01388, EC 1.1.1.29). Catalysed by glycerate dehydrogenase: GEO60473_11040.
- 2-Phospho-D-glycerate <=> Phosphoenolpyruvate. 2-Phospho-D-glycerate <=> Phosphoenolpyruvate + H2O (R00658, EC 4.2.1.11). Catalysed by enolase 1/2/3: eno (GEO60473_06730).
- Coenzyme M 7-mercaptoheptanoylthreonine-phosphate heterodisulfide <=> Coenzyme B + Coenzyme M. Coenzyme B + Coenzyme M + 2 Oxidized ferredoxin <=> Coenzyme M 7-mercaptoheptanoylthreonine-phosphate heterodisulfide + 2 Reduced ferredoxin + 2 H+ (R11931, EC 1.8.7.3). Catalysed by heterodisulfide reductase subunit A2: GEO60473_29720; heterodisulfide reductase subunit B2: GEO60473_29730.
- Coenzyme M 7-mercaptoheptanoylthreonine-phosphate heterodisulfide <=> Coenzyme B + Coenzyme M. Coenzyme B + Coenzyme M + 2 Coenzyme F420 + 2 Reduced ferredoxin + 2 H+ <=> Coenzyme M 7-mercaptoheptanoylthreonine-phosphate heterodisulfide + 2 Reduced coenzyme F420 + 2 Oxidized ferredoxin (R11928, EC 1.8.98.4). Catalysed by heterodisulfide reductase subunit A2: GEO60473_29720; heterodisulfide reductase subunit B2: GEO60473_29730.
- Coenzyme M 7-mercaptoheptanoylthreonine-phosphate heterodisulfide <=> Coenzyme B + Coenzyme M. Coenzyme B + Coenzyme M + 2 Reduced ferredoxin + 2 H+ <=> Coenzyme M 7-mercaptoheptanoylthreonine-phosphate heterodisulfide + 2 Oxidized ferredoxin + 2 Hydrogen (R11943, EC 1.8.98.5). Catalysed by heterodisulfide reductase subunit A2: GEO60473_29720; heterodisulfide reductase subunit B2: GEO60473_29730; F420-non-reducing hydrogenase large subunit: GEO60473_05520; F420-non-reducing hydrogenase small subunit: GEO60473_05530.
- Coenzyme M 7-mercaptoheptanoylthreonine-phosphate heterodisulfide <=> Coenzyme B + Coenzyme M. Coenzyme B + Coenzyme M + 2 Reduced ferredoxin + 2 CO2 + 2 H+ <=> Coenzyme M 7-mercaptoheptanoylthreonine-phosphate heterodisulfide + 2 Oxidized ferredoxin + 2 Formate (R11944, EC 1.8.98.6). Catalysed by heterodisulfide reductase subunit A2: GEO60473_29720; heterodisulfide reductase subunit B2: GEO60473_29730.
- Acetyl phosphate <=> Acetyl-CoA. Acetyl-CoA + Orthophosphate <=> CoA + Acetyl phosphate (R00230, EC 2.3.1.8). Catalysed by phosphate acetyltransferase: pta (GEO60473_02150).
- CO2 <=> CO. CO + H2O + 2 Oxidized ferredoxin <=> CO2 + 2 Reduced ferredoxin + 2 H+ (R07157, EC 1.2.7.4). Catalysed by anaerobic carbon-monoxide dehydrogenase catalytic subunit: cooS (GEO60473_15420).
- CO2 <=> Formate. Formate + NADP+ <=> CO2 + NADPH + H+ (R00134, EC 1.17.1.10). Catalysed by formate dehydrogenase (NADP+) alpha subunit: GEO60473_34020.
- (2R)-3-Sulfolactate <=> 3-Sulfopyruvate. (2R)-3-Sulfolactate + NAD+ <=> 3-Sulfopyruvate + NADH + H+ (R07136, EC 1.1.1.37). Catalysed by malate dehydrogenase: mdh.
- L-Aspartate <=> 4-Phospho-L-aspartate. ATP + L-Aspartate <=> ADP + 4-Phospho-L-aspartate (R00480, EC 2.7.2.4). Catalysed by aspartate kinase: GEO60473_12480.
- 4-Phospho-L-aspartate <=> L-Aspartate 4-semialdehyde. L-Aspartate 4-semialdehyde + Orthophosphate + NADP+ <=> 4-Phospho-L-aspartate + NADPH + H+ (R02291, EC 1.2.1.11). Catalysed by aspartate-semialdehyde dehydrogenase: asd (GEO60473_23050).
- D-Fructose 6-phosphate <=> D-Fructose 1,6-bisphosphate. ATP + D-Fructose 6-phosphate <=> ADP + D-Fructose 1,6-bisphosphate (R00756, EC 2.7.1.11). Catalysed by 6-phosphofructokinase 1: pfkA (GEO60473_15130).
- Sulfate <=> Adenylyl sulfate. ATP + Sulfate <=> Diphosphate + Adenylyl sulfate (R00529, EC 2.7.7.4). Catalysed by sulfate adenylyltransferase subunit 2: GEO60473_11580.
- Nitrite <=> Ammonia. Ammonia + 2 H2O + 6 Ferricytochrome c <=> Nitrite + 6 Ferrocytochrome c + 6 H+ (R05712, EC 1.7.2.2). Catalysed by cytochrome c nitrite reductase small subunit: nrfH (GEO60473_25670).
- (Z)-But-2-ene-1,2,3-tricarboxylate <=> (2S,3R)-3-Hydroxybutane-1,2,3-tricarboxylate. (2S,3R)-3-Hydroxybutane-1,2,3-tricarboxylate <=> (Z)-But-2-ene-1,2,3-tricarboxylate + H2O (R04425, EC 4.2.1.99). Catalysed by aconitate hydratase 2 / 2-methylisocitrate dehydratase: acnB; aconitate hydratase A / 2-methylisocitrate dehydratase: acnA.
- Acetylene <=> Ethylene. Acetylene + Reduced ferredoxin + 2 H+ + ATP + H2O <=> Ethylene + Oxidized ferredoxin + ADP + Orthophosphate (R05496, EC 1.18.6.1). Catalysed by nitrogenase molybdenum-iron protein alpha chain: nifD (GEO60473_22450); nitrogenase iron protein NifH: nifH (GEO60473_22460).
- Glycolate <=> Glyoxylate. Glycolate + Oxygen <=> Glyoxylate + Hydrogen peroxide (R00475, EC 1.1.3.15). Catalysed by glycolate dehydrogenase FAD-linked subunit: GEO60473_10570.
- Glycolate <=> Glyoxylate. Glycolate + Acceptor <=> Glyoxylate + Reduced acceptor (R00476, EC 1.1.99.14). Catalysed by glycolate dehydrogenase FAD-linked subunit: GEO60473_10570.
- Glycolate <=> Glyoxylate. Glycolate + NAD+ <=> Glyoxylate + NADH + H+ (R00717, EC 1.1.1.29). Catalysed by glycerate dehydrogenase: GEO60473_11040.
- Pyruvate <=> Phosphoenolpyruvate. ATP + Pyruvate <=> ADP + Phosphoenolpyruvate (R00200, EC 2.7.1.40). Catalysed by pyruvate kinase: pyk (GEO60473_27690).
- Pyruvate <=> Acetyl-CoA. Pyruvate + CoA + NAD+ <=> Acetyl-CoA + CO2 + NADH + H+ (R00209, EC 1.2.1.104). Catalysed by pyruvate dehydrogenase E1 component subunit alpha: pdhA_1 (GEO60473_02840), pdhA_2 (GEO60473_05270); pyruvate dehydrogenase E1 component subunit beta: GEO60473_05350; dihydrolipoyl dehydrogenase: lpdA (GEO60473_05240); pyruvate dehydrogenase E2 component (dihydrolipoyllysine-residue acetyltransferase): GEO60473_05360.
- L-Glutamate <=> L-Glutamine. 2 L-Glutamate + NADP+ <=> L-Glutamine + 2-Oxoglutarate + NADPH + H+ (R00114, EC 1.4.1.13). Catalysed by glutamate synthase (NADPH) small chain: gltA.
- L-Glutamate <=> 2-Oxoglutarate. L-Glutamate + NAD+ + H2O <=> 2-Oxoglutarate + Ammonia + NADH + H+ (R00243, EC 1.4.1.2). Catalysed by glutamate dehydrogenase: GEO60473_09960.
- 2-Oxoglutarate <=> Succinyl-CoA. 2-Oxoglutarate + CoA + NAD+ <=> Succinyl-CoA + CO2 + NADH + H+ (R08549, EC 1.2.1.105). Catalysed by dihydrolipoyl dehydrogenase: lpdA; 2-oxoglutarate dehydrogenase E2 component (dihydrolipoamide succinyltransferase): odhB (GEO60473_05220).
- L-Glutamate <=> 4-Aminobutanoate. L-Glutamate <=> 4-Aminobutanoate + CO2 (R00261, EC 4.1.1.15). Catalysed by glutamate decarboxylase: panP (GEO60473_11380).
- L-Glutamate <=> L-Glutamyl-tRNA(Glu). tRNA(Glu) + L-Glutamate + ATP <=> L-Glutamyl-tRNA(Glu) + Diphosphate + AMP (R05578, EC 6.1.1.17). Catalysed by glutamyl-tRNA synthetase: gltX (GEO60473_16740).
- L-Glutamyl-tRNA(Glu) <=> (S)-4-Amino-5-oxopentanoate. L-Glutamyl-tRNA(Glu) + NADPH + H+ <=> (S)-4-Amino-5-oxopentanoate + tRNA(Glu) + NADP+ (R04109, EC 1.2.1.70). Catalysed by glutamyl-tRNA reductase: hemA (GEO60473_26900).
- (S)-4-Amino-5-oxopentanoate <=> 5-Aminolevulinate. 5-Aminolevulinate <=> (S)-4-Amino-5-oxopentanoate (R02272, EC 5.4.3.8). Catalysed by glutamate-1-semialdehyde 2,1-aminomutase: hemL (GEO60473_32040).
- 5-Aminolevulinate <=> Porphobilinogen. 2 5-Aminolevulinate <=> Porphobilinogen + 2 H2O (R00036, EC 4.2.1.24). Catalysed by porphobilinogen synthase: hemB (GEO60473_30170).
- Porphobilinogen <=> Hydroxymethylbilane. 4 Porphobilinogen + H2O <=> Hydroxymethylbilane + 4 Ammonia (R00084, EC 2.5.1.61). Catalysed by hydroxymethylbilane synthase: hemC (GEO60473_26910).
- Hydroxymethylbilane <=> Uroporphyrinogen III. Hydroxymethylbilane <=> Uroporphyrinogen III + H2O (R03165, EC 4.2.1.75). Catalysed by uroporphyrinogen III methyltransferase / synthase: cobA (GEO60473_26920).
- Uroporphyrinogen III <=> Precorrin 2. 2 S-Adenosyl-L-methionine + Uroporphyrinogen III <=> 2 S-Adenosyl-L-homocysteine + Precorrin 2 (R03194, EC 2.1.1.107). Catalysed by uroporphyrinogen III methyltransferase / synthase: cobA.
- 3-Phospho-D-glycerate <=> 3-Phosphonooxypyruvate. 3-Phospho-D-glycerate + NAD+ <=> 3-Phosphonooxypyruvate + NADH + H+ (R01513, EC 1.1.1.95). Catalysed by D-3-phosphoglycerate dehydrogenase / 2-oxoglutarate reductase: serA (GEO60473_16980).
- L-Serine <=> O-Acetyl-L-serine. L-Serine + Acetyl-CoA <=> O-Acetyl-L-serine + CoA (R00586, EC 2.3.1.30). Catalysed by serine O-acetyltransferase: cysE (GEO60473_03980).
- Hydrogen sulfide + O-Acetyl-L-serine <=> Acetate + L-Cysteine. O-Acetyl-L-serine + Hydrogen sulfide <=> L-Cysteine + Acetate (R00897, EC 2.5.1.47). Catalysed by cysteine synthase: cysK (GEO60473_34280).
- 2-Phospho-D-glycerate <=> 3-Phospho-D-glycerate (R01518, EC 5.4.2.11, 5.4.2.12). Catalysed by 2,3-bisphosphoglycerate-dependent phosphoglycerate mutase: gpmA (GEO60473_10460); 2,3-bisphosphoglycerate-independent phosphoglycerate mutase: gpmI (GEO60473_26240); 2,3-bisphosphoglycerate-independent phosphoglycerate mutase: GEO60473_12680.
- alpha-D-Glucose 6-phosphate <=> beta-D-Fructose 6-phosphate (R02740, EC 5.3.1.9). Catalysed by glucose-6-phosphate isomerase: GEO60473_15880.
- Formate <=> CO2. Formate + NAD+ <=> H+ + CO2 + NADH (R00519, EC 1.17.1.9). Catalysed by formate dehydrogenase major subunit: fdnG (GEO60473_21080).
- L-Aspartate 4-semialdehyde <=> (2S,4S)-4-Hydroxy-2,3,4,5-tetrahydrodipicolinate. L-Aspartate 4-semialdehyde + Pyruvate <=> (2S,4S)-4-Hydroxy-2,3,4,5-tetrahydrodipicolinate + H2O (R10147, EC 4.3.3.7). Catalysed by 4-hydroxy-tetrahydrodipicolinate synthase: dapA (GEO60473_30410).
- Ammonia <=> L-Glutamine. ATP + L-Glutamate + Ammonia <=> ADP + Orthophosphate + L-Glutamine (R00253, EC 6.3.1.2). Catalysed by glutamine synthetase: glnA (GEO60473_12840).
- Nitrogen <=> Ammonia. 16 ATP + Nitrogen + 8 Reduced ferredoxin + 8 H+ + 16 H2O <=> 16 Orthophosphate + 16 ADP + 8 Oxidized ferredoxin + 2 Ammonia + Hydrogen (R05185, EC 1.18.6.1). Catalysed by nitrogenase molybdenum-iron protein alpha chain: nifD; nitrogenase iron protein NifH: nifH.
- D-Glucose 1-phosphate <=> UDP-glucose. UTP + D-Glucose 1-phosphate <=> Diphosphate + UDP-glucose (R00289, EC 2.7.7.9). Catalysed by UTP--glucose-1-phosphate uridylyltransferase: galU (GEO60473_20290).
- D-Fructose 1-phosphate <=> Glycerone phosphate. D-Fructose 1-phosphate <=> Glycerone phosphate + D-Glyceraldehyde (R02568, EC 4.1.2.13). Catalysed by fructose-bisphosphate aldolase, class II: GEO60473_17030.
- beta-D-Glucose <=> beta-D-Glucose 6-phosphate. ATP + beta-D-Glucose <=> ADP + beta-D-Glucose 6-phosphate (R01600, EC 2.7.1.2). Catalysed by glucokinase: GEO60473_11330.
- alpha-D-Glucose <=> alpha-D-Glucose 6-phosphate. ATP + alpha-D-Glucose <=> ADP + alpha-D-Glucose 6-phosphate (R01786, EC 2.7.1.2). Catalysed by glucokinase: GEO60473_11330.
- O-Phospho-L-homoserine <=> L-Threonine. O-Phospho-L-homoserine + H2O <=> L-Threonine + Orthophosphate (R01466, EC 4.2.3.1). Catalysed by threonine synthase: thrC (GEO60473_11250).
- LL-2,6-Diaminoheptanedioate <=> meso-2,6-Diaminoheptanedioate (R02735, EC 5.1.1.7). Catalysed by diaminopimelate epimerase: dapF (GEO60473_34240).
- meso-2,6-Diaminoheptanedioate <=> L-Lysine. meso-2,6-Diaminoheptanedioate <=> L-Lysine + CO2 (R00451, EC 4.1.1.20). Catalysed by diaminopimelate decarboxylase: lysA (GEO60473_30400).
- D-Allose 6-phosphate <=> D-Allulose 6-phosphate (R09030, EC 5.3.1.6). Catalysed by ribose 5-phosphate isomerase B: rpiB.
- 2,3,4,5-Tetrahydrodipicolinate <=> (2S,4S)-4-Hydroxy-2,3,4,5-tetrahydrodipicolinate. 2,3,4,5-Tetrahydrodipicolinate + NAD+ + H2O <=> (2S,4S)-4-Hydroxy-2,3,4,5-tetrahydrodipicolinate + NADH + H+ (R04198, EC 1.17.1.8). Catalysed by 4-hydroxy-tetrahydrodipicolinate reductase: dapB (GEO60473_30420).
- 2,3,4,5-Tetrahydrodipicolinate <=> (2S,4S)-4-Hydroxy-2,3,4,5-tetrahydrodipicolinate. 2,3,4,5-Tetrahydrodipicolinate + NADP+ + H2O <=> (2S,4S)-4-Hydroxy-2,3,4,5-tetrahydrodipicolinate + NADPH + H+ (R04199, EC 1.17.1.8). Catalysed by 4-hydroxy-tetrahydrodipicolinate reductase: dapB.
- 2,4-Diamino-6-nitrotoluene <=> 2,4-Diamino-6-hydroxylaminotoluene (R08034, EC 1.12.99.6, 1.2.7.4). Catalysed by anaerobic carbon-monoxide dehydrogenase catalytic subunit: cooS; hydrogenase small subunit: GEO60473_03890.

Modules complete in this genome
- Pentose phosphate pathway, non-oxidative phase, fructose-6P => ribose-5P (M00007)
- Phosphate acetyltransferase-acetate kinase pathway, acetyl-CoA => acetate (M00579)
- CAM (Crassulacean acid metabolism), light (M00169)
